One subsystem of 725.21 (emmamglass/PATHGENN), a genome-scale metabolic model of Haemophilus influenzae biotype aegyptius: 12 reactions and 15 genes.
The model file names no subsystems; reactions are grouped by the subsystem or pathway that their identifiers have in BiGG, VMH, KEGG or MetaCyc, so a group may be only a fragment of its pathway.
The model names genes by KEGG entries, such as dat:HRM2_08670. These are probably homologs, not this organism's own genes.

- D-Mannitol + Protein N-pros-phosphohistidine <=> 1-O-phosphonato-D-mannitol + Protein histidine in the cytosol. Protein-N(pai)-phosphohistidine:sugar N(pai)-phosphotransferase (EC 2.7.1.69), encoded by dat:HRM2_08670 or hhl:Halha_0279.
- D-Fructose + Protein N-pros-phosphohistidine <=> D-fructose-1-phosphate + Protein histidine in the cytosol. Protein-N(pai)-phosphohistidine:sugar N(pai)-phosphotransferase (EC 2.7.1.69), encoded by hif:HIBPF_18840 or bthv:CQJ30_06945.
- ATP + D-fructose-1-phosphate <=> ADP + H+ + D-fructose-1,6-bisphosphate in the cytosol. Fructose-1-Phosphate Kinase (EC 2.7.1.56), encoded by hif:HIBPF_18830.
- D-fructose-1-phosphate <=> D-Glyceraldehyde + Glycerone-phosphate in the cytosol. D-Fructose 1-phosphate D-glyceraldehyde-3-phosphate-lyase (EC 4.1.2.13), encoded by hif:HIBPF_18100.
- L-Fuculose1-phosphate <=> L-Lactaldehyde + Glycerone-phosphate in the cytosol. L-Fuculose-1-Phosphate Lactaldehyde-Lyase (EC 4.1.2.17), encoded by rpne:NCTC8284_00979 or hit:NTHI0866.
- L-Fucose <=> L-Fuculose in the cytosol. L-Fucose Aldose-Ketose-Isomerase (EC 5.3.1.25, 5.3.1.3), encoded by hif:HIBPF_15960.
- ATP + L-Fuculose <=> L-Fuculose1-phosphate + ADP + H+ in the cytosol. ATP:L-fuculose 1-phosphotransferase (EC 2.7.1.51), encoded by hif:HIBPF_15970.
- D-Allose 6-phosphate <=> Allulose 6-phosphate in the cytosol. D-Allose-6-Phosphate Aldose-Ketose-Isomerase (EC 5.3.1.-), encoded by pcay:FRD00_24375.
- D-Mannose1-phosphate <=> D-mannose-6-phosphate in the cytosol. D-Mannose 6-phosphate 1,6-phosphomutase (EC 5.4.2.8), encoded by hif:HIBPF_15660.
- D-mannose-6-phosphate <=> 6-O-phosphonato-beta-D-fructofuranose in the cytosol. D-mannose-6-phosphate aldose-ketose-isomerase (EC 5.3.1.8), encoded by hia:H733_0771.
- GTP + D-Mannose1-phosphate => PPi + GDP-mannose in the cytosol. Mannose-1-Phosphate Guanylyltransferase (EC 2.7.7.13), encoded by ful:C4N20_04100.
- Levan + H2O <=> D-Fructose in the cytosol. beta-D-Fructan fructohydrolase (EC 3.2.1.80), encoded by marf:CJ739_2575.

Genes: hif:HIBPF_18840, bthv:CQJ30_06945, dat:HRM2_08670, hhl:Halha_0279, hif:HIBPF_15960, pcay:FRD00_24375, hif:HIBPF_18830, hif:HIBPF_15660, hif:HIBPF_15970, hia:H733_0771, rpne:NCTC8284_00979, hit:NTHI0866, hif:HIBPF_18100, ful:C4N20_04100, marf:CJ739_2575

Subsystem: Fructose and mannose metabolism